Exchange and demand reactions in Bacteroides eggerthii DSM 20697
Subsystem of . (ModelSEED/MicrobiomeNotebooks), a genome-scale metabolic model of Bacteroides eggerthii DSM 20697. It holds 90 reactions.

Boundary reactions, extracellular, both ways: Phosphate; Formate; Gly-Cys; H2; Fe-enterochlin; Mg; Ala-His; D-Lactate; Calomide; Cu2+; Sulfate; Ethanol; O2; met-L-ala-L; L-Lysine; PPi; K+; D-Glucose; Melibiose; Spermidine; Gly-Met; Guanosine; Adenosine; Gly-Tyr; Deoxyinosine; ala-L-asp-L; Fe2+; Phosphonate; fe3; Mn2+; gly-asn-L; Xylose; Ala-Gln; Pyruvate; Gly-Leu; L-alanylglycine; Cytidine; (R)-1,2-Propanediol; Pb; L-Fucose; Inosine; Cd2+; gly-asp-L; Glycerol-3-phosphate; Enterobactin; Thymidine; Zn2+; n-Butanol; Hg2+; Cl-; gly-pro-L; Acetate; CO2; H2S; ala-L-Thr-L; Gly-Phe; Deoxyuridine; Adenine; Galactose; Deoxycytidine; Putrescine; Dulcose; H+; Cys-Gly; Deoxyadenosine; Methanol; Deoxyguanosine; H2S2O3; D-Galacturonate; L-Rhamnose; ala-L-glu-L; Glucuronate; Na+; Ala-Leu; Acetaldehyde; gly-glu-L; H2O; Sulfite; Cbl; Uridine; Vitamin B12; NH3; chromate; Gly-Gln; Tetrathionate.
Boundary reactions, cytosol, leaves the system: p-Cresol; S-Adenosyl-4-methylthio-2-oxobutanoate; 5'-Deoxyadenosine; Biomass; glycogen(n-1).